Butanoate metabolism (indirect) in Caenorhabditis elegans
Subsystem of mergedModel (LewisLabUCSD/celegans_reconciliation), a genome-scale metabolic model of Caenorhabditis elegans. It holds 3 reactions and 3 genes.

reaction | equation | compartment | EC | gene rule | PMID
RC08198: alphaKG reductase | NAD+ + (S)-2-Hydroxyglutarate ⇌ 2-Oxoglutarate + H+ + NADH | cytosol | - | phdh-1 | -
RCC0134: (S) 3-hydroxybutyryl-CoA hydrolase | H2O + (S)-3-Hydroxybutanoyl-CoA → H+ + CoA + (S)-3-Hydroxybutanoate | cytosol | - | hach-1 | -
RM03225: (S)-3-Hydroxybutanoate:2-oxoglutarate oxidoreductase | 2-Oxoglutarate + (S)-3-Hydroxybutanoate ⇌ Acetoacetate + (S)-2-Hydroxyglutarate | mitochondrion | - | hphd-1 | -

Genes: phdh-1, hach-1, hphd-1